Transport [erm, mm] in Saccharomyces cerevisiae S288C
Subsystem of Model Exported from COBRA Toolbox (hongzhonglu/yeast_GEM_multi_omics_analysis), a genome-scale metabolic model of Saccharomyces cerevisiae S288C. It holds 30 reactions.

1. phosphatidate (1-16:0, 2-16:1) transport, ER membrane-mitochondrial membrane (r_3759)
   phosphatidate (1-16:0, 2-16:1) (s_2954) <=> phosphatidate (1-16:0, 2-16:1) (s_3092)  (cytoplasm)

2. phosphatidate (1-16:1, 2-16:1) transport, ER membrane-mitochondrial membrane (r_3760)
   phosphatidate (1-16:1, 2-16:1) (s_2956) <=> phosphatidate (1-16:1, 2-16:1) (s_3097)  (cytoplasm)

3. phosphatidate (1-18:0, 2-16:1) transport, ER membrane-mitochondrial membrane (r_3761)
   phosphatidate (1-18:0, 2-16:1) (s_2958) <=> phosphatidate (1-18:0, 2-16:1) (s_3099)  (cytoplasm)

4. phosphatidate (1-18:1, 2-16:1) transport, ER membrane-mitochondrial membrane (r_3762)
   phosphatidate (1-18:1, 2-16:1) (s_2960) <=> phosphatidate (1-18:1, 2-16:1) (s_3101)  (cytoplasm)

5. phosphatidate (1-16:0, 2-18:1) transport, ER membrane-mitochondrial membrane (r_3763)
   phosphatidate (1-16:0, 2-18:1) (s_2955) <=> phosphatidate (1-16:0, 2-18:1) (s_3103)  (cytoplasm)

6. phosphatidate (1-16:1, 2-18:1) transport, ER membrane-mitochondrial membrane (r_3764)
   phosphatidate (1-16:1, 2-18:1) (s_2957) <=> phosphatidate (1-16:1, 2-18:1) (s_3105)  (cytoplasm)

7. phosphatidyl-L-serine (1-16:0, 2-16:1) transport, ER membrane-mitochondrial membrane (r_3765)
   phosphatidyl-L-serine (1-16:0, 2-16:1) (s_3109) <=> phosphatidyl-L-serine (1-16:0, 2-16:1) (s_3128)  (cytoplasm)

8. phosphatidyl-L-serine (1-16:1, 2-16:1) transport, ER membrane-mitochondrial membrane (r_3766)
   phosphatidyl-L-serine (1-16:1, 2-16:1) (s_3110) <=> phosphatidyl-L-serine (1-16:1, 2-16:1) (s_3131)  (cytoplasm)

9. phosphatidyl-L-serine (1-18:0, 2-16:1) transport, ER membrane-mitochondrial membrane (r_3767)
   phosphatidyl-L-serine (1-18:0, 2-16:1) (s_3111) <=> phosphatidyl-L-serine (1-18:0, 2-16:1) (s_3133)  (cytoplasm)

10. phosphatidyl-L-serine (1-18:1, 2-16:1) transport, ER membrane-mitochondrial membrane (r_3768)
   phosphatidyl-L-serine (1-18:1, 2-16:1) (s_3112) <=> phosphatidyl-L-serine (1-18:1, 2-16:1) (s_3135)  (cytoplasm)

11. phosphatidyl-L-serine (1-16:0, 2-18:1) transport, ER membrane-mitochondrial membrane (r_3769)
   phosphatidyl-L-serine (1-16:0, 2-18:1) (s_3113) <=> phosphatidyl-L-serine (1-16:0, 2-18:1) (s_3137)  (cytoplasm)

12. phosphatidyl-L-serine (1-16:1, 2-18:1) transport, ER membrane-mitochondrial membrane (r_3770)
   phosphatidyl-L-serine (1-16:1, 2-18:1) (s_3114) <=> phosphatidyl-L-serine (1-16:1, 2-18:1) (s_3139)  (cytoplasm)

13. phosphatidyl-L-serine (1-18:0, 2-18:1) transport, ER membrane-mitochondrial membrane (r_3771)
   phosphatidyl-L-serine (1-18:0, 2-18:1) (s_3115) <=> phosphatidyl-L-serine (1-18:0, 2-18:1) (s_3141)  (cytoplasm)

14. phosphatidyl-L-serine (1-18:1, 2-18:1) transport, ER membrane-mitochondrial membrane (r_3772)
   phosphatidyl-L-serine (1-18:1, 2-18:1) (s_3116) <=> phosphatidyl-L-serine (1-18:1, 2-18:1) (s_3143)  (cytoplasm)

15. phosphatidylethanolamine (1-16:0, 2-16:1) transport, mitochondrial membrane-ER membrane (r_3773)
   phosphatidylethanolamine (1-16:0, 2-16:1) (s_3130) <=> phosphatidylethanolamine (1-16:0, 2-16:1) (s_3181)  (cytoplasm)

16. phosphatidylethanolamine (1-16:1, 2-16:1) transport, mitochondrial membrane-ER membrane (r_3774)
   phosphatidylethanolamine (1-16:1, 2-16:1) (s_3132) <=> phosphatidylethanolamine (1-16:1, 2-16:1) (s_3185)  (cytoplasm)

17. phosphatidylethanolamine (1-18:0, 2-16:1) transport, mitochondrial membrane-ER membrane (r_3775)
   phosphatidylethanolamine (1-18:0, 2-16:1) (s_3134) <=> phosphatidylethanolamine (1-18:0, 2-16:1) (s_3187)  (cytoplasm)

18. phosphatidylethanolamine (1-18:1, 2-16:1) transport, mitochondrial membrane-ER membrane (r_3776)
   phosphatidylethanolamine (1-18:1, 2-16:1) (s_3136) <=> phosphatidylethanolamine (1-18:1, 2-16:1) (s_3189)  (cytoplasm)

19. phosphatidylethanolamine (1-16:0, 2-18:1) transport, mitochondrial membrane-ER membrane (r_3777)
   phosphatidylethanolamine (1-16:0, 2-18:1) (s_3138) <=> phosphatidylethanolamine (1-16:0, 2-18:1) (s_3191)  (cytoplasm)

20. phosphatidylethanolamine (1-16:1, 2-18:1) transport, mitochondrial membrane-ER membrane (r_3778)
   phosphatidylethanolamine (1-16:1, 2-18:1) (s_3140) <=> phosphatidylethanolamine (1-16:1, 2-18:1) (s_3193)  (cytoplasm)

21. phosphatidylethanolamine (1-18:0, 2-18:1) transport, mitochondrial membrane-ER membrane (r_3779)
   phosphatidylethanolamine (1-18:0, 2-18:1) (s_3142) <=> phosphatidylethanolamine (1-18:0, 2-18:1) (s_3195)  (cytoplasm)

22. phosphatidylethanolamine (1-18:1, 2-18:1) transport, mitochondrial membrane-ER membrane (r_3780)
   phosphatidylethanolamine (1-18:1, 2-18:1) (s_3144) <=> phosphatidylethanolamine (1-18:1, 2-18:1) (s_3197)  (cytoplasm)

23. phosphatidylcholine (1-16:0, 2-16:1) transport, ER membrane-mitochondrial membrane (r_3781)
   phosphatidylcholine (1-16:0, 2-16:1) (s_3207) <=> phosphatidylcholine (1-16:0, 2-16:1) (s_3296)  (cytoplasm)

24. phosphatidylcholine (1-16:1, 2-16:1) transport, ER membrane-mitochondrial membrane (r_3782)
   phosphatidylcholine (1-16:1, 2-16:1) (s_3208) <=> phosphatidylcholine (1-16:1, 2-16:1) (s_3298)  (cytoplasm)

25. phosphatidylcholine (1-18:0, 2-16:1) transport, ER membrane-mitochondrial membrane (r_3783)
   phosphatidylcholine (1-18:0, 2-16:1) (s_3209) <=> phosphatidylcholine (1-18:0, 2-16:1) (s_3300)  (cytoplasm)

26. phosphatidylcholine (1-18:1, 2-16:1) transport, ER membrane-mitochondrial membrane (r_3784)
   phosphatidylcholine (1-18:1, 2-16:1) (s_3210) <=> phosphatidylcholine (1-18:1, 2-16:1) (s_3302)  (cytoplasm)

27. phosphatidylcholine (1-16:0, 2-18:1) transport, ER membrane-mitochondrial membrane (r_3785)
   phosphatidylcholine (1-16:0, 2-18:1) (s_3211) <=> phosphatidylcholine (1-16:0, 2-18:1) (s_3304)  (cytoplasm)

28. phosphatidylcholine (1-16:1, 2-18:1) transport, ER membrane-mitochondrial membrane (r_3786)
   phosphatidylcholine (1-16:1, 2-18:1) (s_3212) <=> phosphatidylcholine (1-16:1, 2-18:1) (s_3305)  (cytoplasm)

29. phosphatidylcholine (1-18:0, 2-18:1) transport, ER membrane-mitochondrial membrane (r_3787)
   phosphatidylcholine (1-18:0, 2-18:1) (s_3213) <=> phosphatidylcholine (1-18:0, 2-18:1) (s_3306)  (cytoplasm)

30. phosphatidylcholine (1-18:1, 2-18:1) transport, ER membrane-mitochondrial membrane (r_3788)
   phosphatidylcholine (1-18:1, 2-18:1) (s_3214) <=> phosphatidylcholine (1-18:1, 2-18:1) (s_3307)  (cytoplasm)